Flavonoid, isoflavonoid, and polyphenol metabolism in Cutibacterium acnes HL002PA1
Subsystem of AGORA2 Cutibacterium acnes HL002PA1, a genome-scale metabolic model of Cutibacterium acnes HL002PA1, version 2.01. It holds 18 reactions and 18 genes.

- S-Adenosyl-L-methionine + zymosterol ⇌ S-Adenosyl-L-homocysteine + Fecosterol + H+ in the cytosol. S-Adenosyl-L-methionine:zymosterol C-methyltransferase, encoded by HMPREF9613_RS01630 or WP_002514671.1.
- S-Adenosyl-L-methionine + Cycloartenol ⇌ 24-Methylenecycloartanol + S-Adenosyl-L-homocysteine + H+ in the cytosol. S-Adenosyl-L-methionine: Cycloartenol Methyltransferase, encoded by WP_002514671.1 or HMPREF9613_RS01630.
- Deoxylimonate + H2O ⇌ Deoxylimononic acid D-ring-lactone + H+ in the cytosol. Deoxylimonate A-ring-lactonohydrolase, encoded by HMPREF9613_RS06065 or HMPREF9613_RS06060 or HMPREF9613_RS10975 or WP_002515422.1 or WP_002518388.1.
- gamma-Coniceine + NADPH ⇌ Coniine + NADP+ in the cytosol. Gamma-Coniceine reductase, encoded by WP_002525094.1.
- Caffeoyl-CoA + Pelargonidin 3,5-di-beta-D-glucoside ⇌ CoA + H+ + Pelargonidin 3-glucoside 5-caffeoylglucoside in the cytosol. hydroxycinnamoyl-CoA:anthocyanidin 3,5-diglucoside 5-O-glucoside-6-O-hydroxycinnamoyltransferase, encoded by HMPREF9613_RS06895 or HMPREF9613_RS04565.
- Caffeoyl-CoA + Delphinidin 3,5-diglucoside ⇌ CoA + Delphinidin 3-glucoside 5-caffoyl-glucoside + H+ in the cytosol. hydroxycinnamoyl-CoA:anthocyanidin 3,5-diglucoside 5-O-glucoside-6-O-hydroxycinnamoyltransferase, encoded by HMPREF9613_RS04565 or HMPREF9613_RS06895.
- 4-coumaroyl-CoA(4-) + Pelargonidin 3,5-di-beta-D-glucoside ⇌ Pelargonidin 3-O-beta-D-glucoside 5-O-(6-coumaroyl-beta-D-glucoside) + CoA in the cytosol. hydroxycinnamoyl-CoA:anthocyanidin 3,5-diglucoside 5-O-glucoside-6-O-hydroxycinnamoyltransferase, encoded by HMPREF9613_RS04565 or HMPREF9613_RS06895.
- 4-coumaroyl-CoA(4-) + Delphinidin 3,5-diglucoside ⇌ Delphinidin 3-O-beta-D-glucoside 5-O-(6-coumaroyl-beta-D-glucoside) + CoA in the cytosol. hydroxycinnamoyl-CoA:anthocyanidin 3,5-diglucoside 5-O-glucoside-6-O-hydroxycinnamoyltransferase, encoded by HMPREF9613_RS04565 or HMPREF9613_RS06895.
- Caffeoyl-CoA + Cyanin ⇌ Cyanidin 3-glucoside 5-caffeoylglucoside + CoA + H+ in the cytosol. hydroxycinnamoyl-CoA:anthocyanidin 3,5-diglucoside 5-O-glucoside-6-O-hydroxycinnamoyltransferase, encoded by HMPREF9613_RS06895 or HMPREF9613_RS04565.
- 4-coumaroyl-CoA(4-) + Cyanin ⇌ Cyanidin 3-O-beta-D-glucoside 5-O-(6-coumaroyl-beta-D-glucoside) + CoA in the cytosol. hydroxycinnamoyl-CoA:anthocyanidin 3,5-diglucoside 5-O-glucoside-6-O-hydroxycinnamoyltransferase, encoded by HMPREF9613_RS06895 or HMPREF9613_RS04565.
- 2-Hydroxydihydrodaidzein + NADP+ ⇌ 2-Hydroxydaidzein + H+ + NADPH in the cytosol. 2-hydroxy-2,3-dihydrodaidzein:NADP+ 2-oxidoreductase, encoded by WP_002515063.1.
- anthranilate + Malonyl-CoA ⇌ CoA + N-Malonylanthranilate in the cytosol. Malonyl-CoA:anthranilate N-malonyltransferase, encoded by HMPREF9613_RS05900 or WP_002515195.1.
- NAD+ + (R)-Mandelate ⇌ Benzoylformate + H+ + NADH in the cytosol. (R)-mandelate:NAD+ 2-oxidoreductase, encoded by WP_002517116.1 or HMPREF9613_RS07920.
- H2O + NAD+ + (R)-(+)-Citronellal ⇌ Citronellate + 2 H+ + NADH in the cytosol. (R)-(+)-Citronellal:NAD+ Oxidoreductase, encoded by WP_002517116.1 or HMPREF9613_RS07920.
- H2O + NAD+ + (S)-3,7-Dimethyloct-6-enal ⇌ Citronellate + 2 H+ + NADH in the cytosol. (S)-(-)-Citronellal:NAD+ Oxidoreductase, encoded by HMPREF9613_RS07920 or WP_002517116.1.
- Gibberellin 3 + UDPglucose ⇌ Gibberellin 2-O-beta-D-glucoside + H+ + UDP in the cytosol. UDPglucose:gibberellin 2-O-beta-D-glucosyltransferase, encoded by WP_002529421.1.
- Violaxanthin ⇌ Neoxanthin in the cytosol. violaxanthin-neoxanthin isomerase (epoxide-opening), encoded by HMPREF9613_RS07700 or WP_002517204.1.
- 9-cis-Neoxanthin ⇌ 9-cis-Violaxanthin in the cytosol. violaxanthin-neoxanthin isomerase (epoxide-opening), encoded by HMPREF9613_RS07700 or WP_002517204.1.

Genes: HMPREF9613_RS01630, WP_002514671.1, HMPREF9613_RS06065, HMPREF9613_RS06060, HMPREF9613_RS10975, WP_002515422.1, WP_002518388.1, WP_002525094.1, HMPREF9613_RS06895, HMPREF9613_RS04565, WP_002515063.1, HMPREF9613_RS05900, WP_002515195.1, WP_002517116.1, HMPREF9613_RS07920, WP_002529421.1, HMPREF9613_RS07700, WP_002517204.1